Murein Recycling in Sphingomonas phyllosphaerae 5 2
Subsystem of EMBL GEMs Sphingomonas phyllosphaerae 5 2, a genome-scale metabolic model of Sphingomonas phyllosphaerae 5 2. It holds 25 reactions and 16 genes.
The model file names no subsystems; reactions are grouped by the subsystem or pathway that their identifiers have in BiGG, VMH, KEGG or MetaCyc, so a group may be only a fragment of its pathway.

1. Murein D,D-endopeptidase (murein4px4px4p) (periplasm)
   H2O + Three disacharide linked murein units (tetrapeptide crosslinked tetrapeptide (A2pm->D-ala) & tetrapeptide corsslinked tetrapeptide (A2pm->D-ala)) (middle of chain) → Three disacharide linked murein units (tetrapeptide crosslinked tetrapeptide (A2pm->D-ala), one uncrosslinked tetrapaptide) (middle of chain)  (periplasm)

2. Murein lytic transglycosylase (murein4px4p4p) (periplasm)
   Three disacharide linked murein units (tetrapeptide crosslinked tetrapeptide (A2pm->D-ala), one uncrosslinked tetrapaptide) (middle of chain) → N-Acetyl-D-glucosamine(anhydrous)N-Acetylmuramyl-tetrapeptide + Two disacharide linked murein units, tetrapeptide corsslinked tetrapeptide (A2pm->D-ala) (middle of chain)  (periplasm)
   Genes: WP_022686507.1 or WP_028056693.1 or WP_081645418.1

3. N-Acetyl-D-glucosamine(anhydrous)N-Acetylmuramyl-tetrapeptide amidase (periplasm)
   N-Acetyl-D-glucosamine(anhydrous)N-Acetylmuramyl-tetrapeptide + H2O → L-alanine-D-glutamate-meso-2,6-diaminoheptanedioate-D-alanine + N-Acetyl-D-glucosamine(anhydrous)N-Acetylmuramic acid  (periplasm)
   Genes: WP_081645298.1

4. Tetrapeptide (LalaDgluMdapDala) transport via ABC system (periplasm)
   ATP [cytosol] + H2O [cytosol] + L-alanine-D-glutamate-meso-2,6-diaminoheptanedioate-D-alanine [periplasm] → L-alanine-D-glutamate-meso-2,6-diaminoheptanedioate-D-alanine [cytosol] + ADP [cytosol] + H+ [cytosol] + Phosphate [cytosol]

5. Tetrapeptide L,D-carboxypeptidase
   L-alanine-D-glutamate-meso-2,6-diaminoheptanedioate-D-alanine + H2O → L-alanine-D-glutamate-meso-2,6-diaminoheptanedioate + D-Alanine  (cytosol)
   Genes: WP_028056659.1

6. UDP-N-acetylmuramate:L-alanyl-gamma-D-glutamyl-meso-diaminopimelate ligase
   L-alanine-D-glutamate-meso-2,6-diaminoheptanedioate + ATP + UDP-N-acetylmuramate → ADP + H+ + Phosphate + UDP-N-acetylmuramoyl-L-alanyl-D-gamma-glutamyl-meso-2,6-diaminopimelate  (cytosol)

7. GlcNAc-anhMurNAc transport in via proton symport (periplasm)
   N-Acetyl-D-glucosamine(anhydrous)N-Acetylmuramic acid [periplasm] + H+ [periplasm] → N-Acetyl-D-glucosamine(anhydrous)N-Acetylmuramic acid [cytosol] + H+ [cytosol]
   Genes: WP_022686475.1

8. N-Acetyl-D-glucosamine(anhydrous)N-Acetylmuramyl beta -1,4-N-acetylglucosaminidase
   N-Acetyl-D-glucosamine(anhydrous)N-Acetylmuramic acid + H2O → N-Acetyl-D-glucosamine + 1,6-anhydrous-N-Acetylmuramate  (cytosol)
   Genes: WP_022687559.1

9. N-acetylglucosamine kinase, EC 2.7.1.59
   N-Acetyl-D-glucosamine + ATP → N-Acetyl-D-glucosamine 6-phosphate + ADP + H+  (cytosol)

10. 1,6-anhydrous-N-Acetylmuramate kinase
   1,6-anhydrous-N-Acetylmuramate + ATP + H2O → N-acetylmuramate 6-phosphate + ADP + H+  (cytosol)
   Genes: WP_022687169.1

11. GlcNAc-anhMurNAc tetrapeptide transport in via proton symport (periplasm)
   N-Acetyl-D-glucosamine(anhydrous)N-Acetylmuramyl-tetrapeptide [periplasm] + H+ [periplasm] → N-Acetyl-D-glucosamine(anhydrous)N-Acetylmuramyl-tetrapeptide [cytosol] + H+ [cytosol]
   Genes: WP_022686475.1

12. N-Acetyl-D-glucosamine(anhydrous)N-Acetylmuramyl-tetrapeptide amidase
   N-Acetyl-D-glucosamine(anhydrous)N-Acetylmuramyl-tetrapeptide + H2O → L-alanine-D-glutamate-meso-2,6-diaminoheptanedioate-D-alanine + N-Acetyl-D-glucosamine(anhydrous)N-Acetylmuramic acid  (cytosol)
   Genes: WP_022686220.1

13. N-Acetyl-D-glucosamine(anhydrous)N-Acetylmuramyl-tetrapeptide L,D-carboxypeptidase
   N-Acetyl-D-glucosamine(anhydrous)N-Acetylmuramyl-tetrapeptide + H2O → D-Alanine + N-Acetyl-D-glucosamine(anhydrous)N-Acetylmuramyl-tripeptide  (cytosol)
   Genes: WP_028056659.1

14. N-Acetyl-D-glucosamine(anhydrous)N-Acetylmuramyl-tripeptide amidase
   N-Acetyl-D-glucosamine(anhydrous)N-Acetylmuramyl-tripeptide + H2O → L-alanine-D-glutamate-meso-2,6-diaminoheptanedioate + N-Acetyl-D-glucosamine(anhydrous)N-Acetylmuramic acid  (cytosol)
   Genes: WP_022686220.1

15. N-Acetyl-D-glucosamine(anhydrous)N-Acetylmuramyl-tripeptide beta -1,4-N-acetylglucosaminidase
   N-Acetyl-D-glucosamine(anhydrous)N-Acetylmuramyl-tripeptide + H2O → N-Acetyl-D-glucosamine + 1,6-anhydrous-N-Acetylmuramyl-tripeptide  (cytosol)
   Genes: WP_022687559.1

16. Anhydrous-N-Acetylmuramyl-tripeptide amidase
   1,6-anhydrous-N-Acetylmuramyl-tripeptide + H2O → L-alanine-D-glutamate-meso-2,6-diaminoheptanedioate + 1,6-anhydrous-N-Acetylmuramate  (cytosol)
   Genes: WP_022686220.1

17. N-Acetyl-D-glucosamine(anhydrous)N-Acetylmuramyl-tetrapeptide beta -1,4-N-acetylglucosaminidase
   N-Acetyl-D-glucosamine(anhydrous)N-Acetylmuramyl-tetrapeptide + H2O → N-Acetyl-D-glucosamine + 1,6-anhydrous-N-Acetylmuramyl-tetrapeptide  (cytosol)
   Genes: WP_022687559.1

18. Anhydrous-N-Acetylmuramyl-tetrapeptide amidase
   1,6-anhydrous-N-Acetylmuramyl-tetrapeptide + H2O → L-alanine-D-glutamate-meso-2,6-diaminoheptanedioate-D-alanine + 1,6-anhydrous-N-Acetylmuramate  (cytosol)
   Genes: WP_022686220.1

19. Anhydrous-N-Acetylmuramyl-tetrapeptide L,D-carboxypeptidase
   1,6-anhydrous-N-Acetylmuramyl-tetrapeptide + H2O → D-Alanine + 1,6-anhydrous-N-Acetylmuramyl-tripeptide  (cytosol)
   Genes: WP_028056659.1

20. Murein D,D-endopeptidase (murein4px4p) (periplasm)
   H2O + Two disacharide linked murein units, tetrapeptide corsslinked tetrapeptide (A2pm->D-ala) (middle of chain) → Two linked disacharide tetrapeptide murein units (uncrosslinked, middle of chain)  (periplasm)

21. Murein lytic transglycosylase (murein4p4p) (periplasm)
   Two linked disacharide tetrapeptide murein units (uncrosslinked, middle of chain) → 2 N-Acetyl-D-glucosamine(anhydrous)N-Acetylmuramyl-tetrapeptide  (periplasm)
   Genes: WP_022686507.1 or WP_028056693.1 or WP_081645418.1

22. Murein L,D-endopeptidase (murein5px3p) (periplasm)
   H2O + Two disacharide linked murein units, pentapeptide corsslinked tripeptide (A2pm->A2pm) (middle of chain) → Two linked disacharide pentapeptide and tripeptide murein units (uncrosslinked, middle of chain)  (periplasm)
   Genes: WP_022686085.1 or WP_022686317.1 or WP_022686673.1 or WP_043131221.1 or WP_043131519.1 or WP_081645299.1 or WP_081645443.1

23. Murein lytic transglycosylase (murein4p3p) (periplasm)
   Two linked disacharide tetrapeptide and tripeptide murein units (uncrosslinked, middle of chain) → N-Acetyl-D-glucosamine(anhydrous)N-Acetylmuramyl-tripeptide + N-Acetyl-D-glucosamine(anhydrous)N-Acetylmuramyl-tetrapeptide  (periplasm)
   Genes: WP_022686507.1 or WP_028056693.1 or WP_081645418.1

24. GlcNAc-anhMurNAc tripeptide transport in via proton symport (periplasm)
   N-Acetyl-D-glucosamine(anhydrous)N-Acetylmuramyl-tripeptide [periplasm] + H+ [periplasm] → N-Acetyl-D-glucosamine(anhydrous)N-Acetylmuramyl-tripeptide [cytosol] + H+ [cytosol]
   Genes: WP_022686475.1

25. Murein lytic transglycosylase (murein3p3p) (periplasm)
   Two linked disacharide tripeptide murein units (uncrosslinked, middle of chain) → 2 N-Acetyl-D-glucosamine(anhydrous)N-Acetylmuramyl-tripeptide  (periplasm)
   Genes: WP_022686507.1 or WP_028056693.1 or WP_081645418.1